Cofactor and Prosthetic Group Biosynthesis in Bacillus subtilis subsp. subtilis str. 168
Subsystem of ch2_transposed_filled_constrained (YahyaFarooqi/AntiGEM), a genome-scale metabolic model of Bacillus subtilis subsp. subtilis str. 168. It holds 24 reactions and 24 genes.
The model file names no subsystems; reactions are grouped by the subsystem or pathway that their identifiers have in BiGG, VMH, KEGG or MetaCyc, so a group may be only a fragment of its pathway.

- Chorismate + L-Glutamine -> 4-amino-4-deoxychorismate + L-Glutamate in the cytosol. 4-amino-4-deoxychorismate synthase (EC 2.6.1.85), encoded by pabB and pabA.
- 4-amino-4-deoxychorismate -> 4-Aminobenzoate + H+ + Pyruvate in the cytosol. 4-aminobenzoate synthase (EC 4.1.3.38), encoded by pabC.
- Glyceraldehyde 3-phosphate + H+ + Pyruvate -> CO2 + 1-deoxy-D-xylulose 5-phosphate in the cytosol. 1-deoxy-D-xylulose 5-phosphate synthase (EC 2.2.1.7), encoded by dxs.
- 1-deoxy-D-xylulose 5-phosphate + H+ + NADPH -> 2-C-methyl-D-erythritol 4-phosphate + NADP+ in the cytosol. 1-deoxy-D-xylulose reductoisomerase (EC 1.1.1.267), encoded by dxr.
- 2-C-methyl-D-erythritol 4-phosphate + CTP + H+ -> 4-(cytidine 5'-diphospho)-2-C-methyl-D-erythritol + Diphosphate in the cytosol. 2-C-methyl-D-erythritol 4-phosphate cytidylyltransferase (EC 2.7.7.60), encoded by ispD.
- 4-(cytidine 5'-diphospho)-2-C-methyl-D-erythritol + ATP -> 2-phospho-4-(cytidine 5'-diphospho)-2-C-methyl-D-erythritol + ADP + H+ in the cytosol. 4-(cytidine 5'-diphospho)-2-C-methyl-D-erythritol kinase (EC 2.7.1.148), encoded by ispE.
- 2-phospho-4-(cytidine 5'-diphospho)-2-C-methyl-D-erythritol -> 2-C-methyl-D-erythritol 2,4-cyclodiphosphate + CMP in the cytosol. 2-C-methyl-D-erythritol 2,4-cyclodiphosphate synthase (EC 4.6.1.12), encoded by ispF.
- 2-C-methyl-D-erythritol 2,4-cyclodiphosphate + NADH -> 1-hydroxy-2-methyl-2-(E)-butenyl 4-diphosphate + H2O + NAD+ in the cytosol. 2C-methyl-D-erythritol 2,4 cyclodiphosphate dehydratase, encoded by ispG.
- 1-hydroxy-2-methyl-2-(E)-butenyl 4-diphosphate + H+ + NADH -> Dimethylallyl diphosphate + H2O + NAD+ in the cytosol. 1-hydroxy-2-methyl-2-(E)-butenyl 4-diphosphate reductase (dmpp) (EC 1.17.1.2), encoded by ispH.
- Dimethylallyl diphosphate + Isopentenyl diphosphate -> Geranyl diphosphate + Diphosphate in the cytosol. Dimethylallyltranstransferase (EC 2.5.1.1), encoded by ispA.
- Geranyl diphosphate + Isopentenyl diphosphate -> Farnesyl diphosphate + Diphosphate in the cytosol. Geranyltranstransferase (EC 2.5.1.10), encoded by ispA.
- 1-hydroxy-2-methyl-2-(E)-butenyl 4-diphosphate + H+ + NADH -> H2O + Isopentenyl diphosphate + NAD+ in the cytosol. 1-hydroxy-2-methyl-2-(E)-butenyl 4-diphosphate reductase (ipdp) (EC 1.17.1.2), encoded by ispH.
- ATP + Dihydropteroate + L-Glutamate -> ADP + 7,8-Dihydrofolate + H+ + Phosphate in the cytosol. Dihydrofolate synthase (EC 6.3.2.12, 6.3.2.17), encoded by folC.
- 7,8-Dihydrofolate + H+ + NADPH <-> NADP+ + 5,6,7,8-Tetrahydrofolate in the cytosol. Dihydrofolate reductase (EC 1.5.1.3), encoded by dfrA.
- L-Aspartate + O2 -> Hydrogen peroxide + H+ + Iminoaspartate in the cytosol. L-aspartate oxidase (EC 1.4.3.16), encoded by nadB.
- Dihydroxyacetone phosphate + Iminoaspartate -> 2 H2O + Phosphate + Quinolinate in the cytosol. Quinolinate synthase (EC 2.5.1.72), encoded by nadA.
- 2 H+ + 5-Phospho-alpha-D-ribose 1-diphosphate + Quinolinate -> CO2 + Nicotinate D-ribonucleotide + Diphosphate in the cytosol. Nicotinate-nucleotide diphosphorylase (carboxylating) (EC 2.4.2.19), encoded by nadC.
- GTP + H2O -> 2-Amino-4-hydroxy-6-(erythro-1,2,3-trihydroxypropyl)dihydropteridine triphosphate + Formate + H+ in the cytosol. GTP cyclohydrolase I (EC 3.5.4.16), encoded by folEA.
- ATP + NAD+ -> ADP + H+ + NADP+ in the cytosol. NAD kinase (EC 2.7.1.23), encoded by ppnKA.
- ATP + Deamino-NAD+ + Ammonium -> AMP + H+ + NAD+ + Diphosphate in the cytosol. NAD synthase (nh3) (EC 6.3.5.1, 6.3.1.5), encoded by nadE.
- 2-Succinyl-6-hydroxy-2,4-cyclohexadiene-1-carboxylate -> H2O + O-Succinylbenzoate in the cytosol. O-succinylbenzoate-CoA synthase (EC 4.2.1.113), encoded by menC.
- ATP + CoA + O-Succinylbenzoate -> AMP + Diphosphate + O-Succinylbenzoyl-CoA in the cytosol. O-succinylbenzoate-CoA ligase (EC 6.2.1.26), encoded by menE.
- O-Succinylbenzoyl-CoA -> CoA + 1,4-Dihydroxy-2-naphthoate in the cytosol. Naphthoate synthase (EC 4.1.3.36), encoded by menB.
- Chorismate <-> Isochorismate in the cytosol. Isochorismate synthase (EC 5.4.4.2), encoded by menF or dhbC.

Genes: pabC, pabB, pabA, nadB, ispE, dfrA, folC, ispA, ispH, folEA, dxr, dxs, ispF, ppnKA, nadE, ispG, ispD, nadC, menB, nadA, menE, menC, menF, dhbC